One subsystem of BiGGr 562_58149, a genome-scale metabolic model of Escherichia coli (genome 562.58149): 145 reactions and 132 genes.
The model file names no subsystems; reactions are grouped by the subsystem or pathway that their identifiers have in BiGG, VMH, KEGG or MetaCyc, so a group may be only a fragment of its pathway.

1. 3,4-Dihydroxy-2-butanone-4-phosphate synthase, EC 4.1.99.12
   D-ribulose 5-phosphate(2-) → (2S)-2-hydroxy-3-oxobutyl phosphate(2-) + formate + hydron  (cytosol)
   Genes: HGMBMBNG_00696

2. 5-amino-6-(5-phosphoribosylamino)uracil reductase, EC 1.1.1.193
   5-amino-6-(5-phospho-D-ribosylamino)uracil(2-) + hydron + NADPH(4-) → 5-amino-6-(5-phosphoribitylamino)uracil(2-) + NADP(3-)  (cytosol)
   Genes: HGMBMBNG_03384

3. pyrimidine phosphatase, EC 3.1.3.-, 3.1.3.104
   5-amino-6-(5-phosphoribitylamino)uracil(2-) + H2O → 5-amino-6-(D-ribitylamino)uracil + phosphate  (cytosol)
   Genes: HGMBMBNG_02932 or HGMBMBNG_04398

4. glutathione oxidoreductase, EC 1.8.1.7
   glutathione disulfide(2-) + hydron + NADPH(4-) ⇌ 2 glutathionate(1-) + NADP(3-)  (cytosol)
   Genes: HGMBMBNG_00217

5. formaldehyde glutathione ligase (spontaneous), EC 4.4.1.22
   formaldehyde + glutathionate(1-) ⇌ S-(hydroxymethyl)glutathione(1-)  (cytosol)
   Genes: none (spontaneous)

6. formaldehyde dehydrogenase, EC 1.1.1, 1.1.1.284
   S-(hydroxymethyl)glutathione(1-) + NAD(1-) ⇌ S-formylglutathionate(1-) + hydron + NADH(2-)  (cytosol)
   Genes: HGMBMBNG_03436

7. S-Formylglutathione hydralase, EC 3.1.2.12
   S-formylglutathionate(1-) + H2O → formate + glutathionate(1-) + hydron  (cytosol)
   Genes: HGMBMBNG_01603 or HGMBMBNG_03437

8. coproporphyrinogen oxidase (O2 required), EC 1.3.3.3
   coproporphyrinogen III(4-) + 2 hydron + dioxygen → 2 CO2 + 2 H2O + protoporphyrinogen(2-)  (cytosol)
   Genes: HGMBMBNG_01312

9. protoporphyrinogen oxidase (aerobic), EC 1.3.3.4
   1.5 dioxygen + protoporphyrinogen(2-) → 3 H2O + protoporphyrinate  (cytosol)
   Genes: HGMBMBNG_04362

10. Ferrochelatase, EC 4.99.1.1
   iron(2+) + protoporphyrinate → 2 hydron + ferroheme b(2-)  (cytosol)
   Genes: HGMBMBNG_03313 or HGMBMBNG_01317 or HGMBMBNG_02758

11. uroporphyrinogen decarboxylase (uroporphyrinogen III), EC 4.1.1.37
   4 hydron + uroporphyrinogen III(8-) → 4 CO2 + coproporphyrinogen III(4-)  (cytosol)
   Genes: HGMBMBNG_04178

12. Oxygen Independent coproporphyrinogen-III oxidase, EC 1.3.98.3, 1.3.99.22
   2 (S)-S-adenosyl-L-methionine + coproporphyrinogen III(4-) → 2 CO2 + 2 5'-deoxyadenosine + 2 L-methionine + protoporphyrinogen(2-)  (cytosol)
   Genes: HGMBMBNG_04345

13. 5'-deoxyadenosine nuclosidase
   5'-deoxyadenosine + H2O → 5-deoxy-D-ribose + adenine  (cytosol)
   Genes: HGMBMBNG_03594

14. protoporphyrinogen oxidase (anaerobic), EC 1.3.3.4
   3 fumarate(2-) + protoporphyrinogen(2-) → protoporphyrinate + 3 succinate(2-)  (cytosol)
   Genes: HGMBMBNG_04362

15. thiamine-phosphate diphosphorylase, EC 2.5.1.3
   4-amino-2-methyl-5-diphosphonatooxymethylpyrimidine(3-) + 4-methyl-5-(2-phosphonatooxyethyl)thiazole(2-) + hydron → diphosphate(3-) + thiamine(1+) monophosphate(2-)  (cytosol)
   Genes: HGMBMBNG_04182

16. (L-seryl)adenylate synthase
   ATP(4-) + hydron + L-serine ⇌ diphosphate(3-) + L-seryl-AMP  (cytosol)
   Genes: HGMBMBNG_03231

17. enterochelin synthase
   3 2,3-dihydroxybenzoyl 5'-adenylate(1-) + 3 L-seryl-AMP → 6 adenosine 5'-monophosphate(2-) + enterobactin + 9 hydron  (cytosol)
   Genes: HGMBMBNG_03235

18. phosphopantothenoylcysteine decarboxylase, EC 4.1.1.36
   N-[(R)-4-phosphonatopantothenoyl]-L-cysteinate(3-) + hydron → CO2 + D-pantetheine 4'-phosphate(2-)  (cytosol)
   Genes: HGMBMBNG_00071

19. pantetheine-phosphate adenylyltransferase, EC 2.7.7.3
   ATP(4-) + hydron + D-pantetheine 4'-phosphate(2-) → 3'-dephospho-CoA(2-) + diphosphate(3-)  (cytosol)
   Genes: HGMBMBNG_00076

20. dephospho-CoA kinase, EC 2.7.1.24
   ATP(4-) + 3'-dephospho-CoA(2-) → ADP(3-) + coenzyme A(4-) + hydron  (cytosol)
   Genes: HGMBMBNG_03649

21. ThDP adenylyl transferase, EC 2.7.7
   ADP(3-) + hydron + thiamine(1+) diphosphate(3-) → adenosine thiamine triphosphate(2-) + phosphate  (cytosol)

22. o-succinylbenzoate-CoA ligase, EC 6.2.1.26
   ATP(4-) + coenzyme A(4-) + 2-succinatobenzoate → adenosine 5'-monophosphate(2-) + diphosphate(3-) + 4-(2-carboxyphenyl)-4-oxobutanoyl-CoA(5-)  (cytosol)
   Genes: HGMBMBNG_01492

23. 1,4-dihydroxy-2-napthoyl-CoA synthase
   hydron + 4-(2-carboxyphenyl)-4-oxobutanoyl-CoA(5-) → 1,4-dihydroxy-2-naphthoyl-CoA(4-) + H2O  (cytosol)
   Genes: HGMBMBNG_01490

24. 1,4-dihydroxy-2-napthoyl-CoA thioesterase
   1,4-dihydroxy-2-naphthoyl-CoA(4-) + H2O → coenzyme A(4-) + 1,4-dihydroxy-2-naphthoate + hydron  (cytosol)
   Genes: HGMBMBNG_02066

25. 1,4-dihydroxy-2-naphthoate octaprenyltransferase, EC 2.5.1.74
   1,4-dihydroxy-2-naphthoate + hydron + all-trans-octaprenyl diphosphate(3-) → 2-demethylmenaquinol-8 + CO2 + diphosphate(3-)  (cytosol)
   Genes: HGMBMBNG_04254

26. S-adenosylmethione:2-demthylmenaquinole methyltransferase (menaquinone 8), EC 2.1.1.163
   2-demethylmenaquinol-8 + (S)-S-adenosyl-L-methionine → S-adenosyl-L-homocysteine zwitterion + hydron + menaquinol-8  (cytosol)
   Genes: HGMBMBNG_04378

27. nicotinamide-nucleotide adenylyltransferase, EC 2.7.7.1, 2.7.7.18
   ATP(4-) + hydron + NMN(-) → NAD(1-) + diphosphate(3-)  (cytosol)
   Genes: HGMBMBNG_03762 or HGMBMBNG_03176

28. NAD kinase, EC 2.7.1.23
   ATP(4-) + NAD(1-) → ADP(3-) + hydron + NADP(3-)  (cytosol)
   Genes: HGMBMBNG_01134

29. 2,3-dihydro-2,3-dihydroxybenzoate dehydrogenase, EC 1.3.1.28
   2,3-dihydroxy-2,3-dihydrobenzoate + NAD(1-) ⇌ 2,3-dihydroxybenzoate + hydron + NADH(2-)  (cytosol)
   Genes: HGMBMBNG_03221

30. 2,3-dihydroxybenzoate adenylate synthase, EC 2.7.7.58
   2,3-dihydroxybenzoate + ATP(4-) + hydron → 2,3-dihydroxybenzoyl 5'-adenylate(1-) + diphosphate(3-)  (cytosol)
   Genes: HGMBMBNG_03223

31. 1-deoxy-D-xylulose 5-phosphate synthase, EC 2.2.1.7
   glyceraldehyde 3-phosphate(2-) + hydron + pyruvate → CO2 + 1-deoxy-D-xylulose 5-phosphate(2-)  (cytosol)
   Genes: HGMBMBNG_03378

32. 1-deoxy-D-xylulose reductoisomerase, EC 1.1.1.267
   1-deoxy-D-xylulose 5-phosphate(2-) + hydron + NADPH(4-) → 2-C-methyl-D-erythritol 4-phosphate(2-) + NADP(3-)  (cytosol)
   Genes: HGMBMBNG_03582

33. 2-C-methyl-D-erythritol 4-phosphate cytidylyltransferase, EC 2.7.7.60
   2-C-methyl-D-erythritol 4-phosphate(2-) + CTP(4-) + hydron → 4-CDP-2-C-methyl-D-erythritol(2-) + diphosphate(3-)  (cytosol)
   Genes: HGMBMBNG_01017

34. 4-(cytidine 5'-diphospho)-2-C-methyl-D-erythritol kinase, EC 2.7.1.148
   4-CDP-2-C-methyl-D-erythritol(2-) + ATP(4-) → 4-CDP-2-C-methyl-D-erythritol 2-phosphate(4-) + ADP(3-) + hydron  (cytosol)
   Genes: HGMBMBNG_02511

35. 2-C-methyl-D-erythritol 2,4-cyclodiphosphate synthase, EC 4.6.1.12
   4-CDP-2-C-methyl-D-erythritol 2-phosphate(4-) → 2-C-methyl-D-erythritol 2,4-cyclic diphosphate(2-) + cytidine 5'-monophosphate(2-)  (cytosol)
   Genes: HGMBMBNG_01018

36. nicotinate-nucleotide diphosphorylase (carboxylating), EC 2.4.2.19
   2 hydron + 5-O-phosphonato-alpha-D-ribofuranosyl diphosphate(5-) + quinolinate(2-) → CO2 + nicotinate D-ribonucleotide(2-) + diphosphate(3-)  (cytosol)
   Genes: HGMBMBNG_03644

37. Nicotinate-nucleotide dimethylbenzimidazole phosphoribosyltransferase, EC 2.4.2.21
   5,6-dimethylbenzimidazole + nicotinate D-ribonucleotide(2-) → alpha-ribazole 5'-phosphate(2-) + hydron + nicotinate  (cytosol)
   Genes: HGMBMBNG_01754

38. alpha-ribazole 5-phosphate phosphatase, EC 3.1.3.73
   alpha-ribazole 5'-phosphate(2-) + H2O → phosphate + alpha-ribazole  (cytosol)
   Genes: HGMBMBNG_03177

39. Adenosylcobalamin 5'-phosphate synthase, EC 2.7.8.26
   adenosylcobinamide guanosyl diphosphate(1-) + alpha-ribazole → cobamamide + guanosine 5'-monophosphate(2-) + hydron  (cytosol)
   Genes: HGMBMBNG_01753

40. cob(I)alamin adenosyltransferase, EC 2.5.1.17
   ATP(4-) + cob(I)alamin(1-) + hydron ⇌ cobamamide + triphosphate(4-)  (cytosol)
   Genes: HGMBMBNG_02451

41. Cobinamide adenyltransferase, EC 2.5.1.17
   ATP(4-) + cobinamide + hydron ⇌ adenosylcobinamide + triphosphate(4-)  (cytosol)
   Genes: HGMBMBNG_02451

42. Adenosyl cobinamide kinase, EC 2.7.1.156
   adenosylcobinamide + ATP(4-) → adenosylcobinamide phosphate(1-) + ADP(3-) + hydron  (cytosol)
   Genes: HGMBMBNG_01752

43. Adenosyl cobinamide phosphate guanyltransferase, EC 2.7.7.62
   adenosylcobinamide phosphate(1-) + GTP(4-) + hydron → adenosylcobinamide guanosyl diphosphate(1-) + diphosphate(3-)  (cytosol)
   Genes: HGMBMBNG_01752

44. Octaprenyl-hydroxybenzoate decarboxylase, EC 4.1.1.98
   4-hydroxy-3-octaprenylbenzoate + hydron → 2-octaprenylphenol + CO2  (cytosol)
   Genes: HGMBMBNG_01442

45. 2-Octaprenylphenol hydroxylase (anaerobic)
   2-octaprenylphenol + 2 ATP(4-) + 3 H2O + NAD(1-) → 3-(all-trans-octaprenyl)benzene-1,2-diol + 2 ADP(3-) + 3 hydron + NADH(2-) + 2 phosphate  (cytosol)

46. 2-octaprenyl-6-hydroxyphenol methylase, EC 2.1.1.222
   3-(all-trans-octaprenyl)benzene-1,2-diol + (S)-S-adenosyl-L-methionine → 2-methoxy-6-(all-trans-octaprenyl)phenol + S-adenosyl-L-homocysteine zwitterion + hydron  (cytosol)
   Genes: HGMBMBNG_01526

47. 2-octaprenyl-6-methoxyphenol hydroxylase (NADPH)
   2-methoxy-6-(all-trans-octaprenyl)phenol + hydron + NADPH(4-) + dioxygen → 6-methoxy-2-octaprenylhydroquinone + H2O + NADP(3-)  (cytosol)
   Genes: HGMBMBNG_00835

48. 2-Octaprenyl-6-methoxy-benzoquinol methylase, EC 2.1.1.201
   6-methoxy-2-octaprenylhydroquinone + (S)-S-adenosyl-L-methionine → 5-methoxy-2-methyl-3-octaprenylhydroquinone + S-adenosyl-L-homocysteine zwitterion + hydron  (cytosol)
   Genes: HGMBMBNG_04378

49. 2-Octaprenyl-3-methyl-6-methoxy-1,4-benzoquinol hydroxylase (anaerobic)
   5-methoxy-2-methyl-3-octaprenylhydroquinone + 2 ATP(4-) + 3 H2O + NAD(1-) → 3-demethylubiquinol-8 + 2 ADP(3-) + 3 hydron + NADH(2-) + 2 phosphate  (cytosol)

50. 3-Dimethylubiquinonol 3-methyltransferase, EC 2.1.1.64
   3-demethylubiquinol-8 + (S)-S-adenosyl-L-methionine → S-adenosyl-L-homocysteine zwitterion + hydron + ubiquinol-8  (cytosol)
   Genes: HGMBMBNG_01526

51. 1-hydroxy-2-methyl-2-(E)-butenyl 4-diphosphate reductase (dmpp), EC 1.17.1.2
   (2E)-4-hydroxy-3-methylbut-2-enyl diphosphate(3-) + hydron + NADH(2-) → prenyl diphosphate(3-) + H2O + NAD(1-)  (cytosol)
   Genes: HGMBMBNG_03721

52. dimethylallyltranstransferase, EC 2.5.1.1
   prenyl diphosphate(3-) + isopentenyl diphosphate(3-) → geranyl diphosphate(3-) + diphosphate(3-)  (cytosol)
   Genes: HGMBMBNG_03377

53. geranyltranstransferase, EC 2.5.1.10
   geranyl diphosphate(3-) + isopentenyl diphosphate(3-) → 2-trans,6-trans-farnesyl diphosphate(3-) + diphosphate(3-)  (cytosol)
   Genes: HGMBMBNG_03377

54. Undecaprenyl diphosphate synthase, EC 2.5.1, 2.5.1.31, 2.5.1.
   2-trans,6-trans-farnesyl diphosphate(3-) + 8 isopentenyl diphosphate(3-) → 8 diphosphate(3-) + ditrans,polycis-undecaprenyl diphosphate(3-)  (cytosol)
   Genes: HGMBMBNG_03581

55. Octaprenyl pyrophosphate synthase, EC 2.5.1.90
   2-trans,6-trans-farnesyl diphosphate(3-) + 5 isopentenyl diphosphate(3-) → all-trans-octaprenyl diphosphate(3-) + 5 diphosphate(3-)  (cytosol)
   Genes: HGMBMBNG_00550

56. Hydroxybenzoate octaprenyltransferase, EC 2.5.1.39
   4-hydroxybenzoate + all-trans-octaprenyl diphosphate(3-) → 4-hydroxy-3-octaprenylbenzoate + diphosphate(3-)  (cytosol)
   Genes: HGMBMBNG_04121

57. isopentenyl-diphosphate D-isomerase, EC 5.3.3.2
   isopentenyl diphosphate(3-) ⇌ prenyl diphosphate(3-)  (cytosol)
   Genes: HGMBMBNG_00854

58. NAD nucleosidase, EC 3.2.2.5, 3.2.2.6, 3.5.1.-
   H2O + NAD(1-) → ADP-D-ribose(2-) + hydron + nicotinamide  (cytosol)

59. 1-hydroxy-2-methyl-2-(E)-butenyl 4-diphosphate reductase (ipdp), EC 1.17.1.2
   (2E)-4-hydroxy-3-methylbut-2-enyl diphosphate(3-) + hydron + NADH(2-) → H2O + isopentenyl diphosphate(3-) + NAD(1-)  (cytosol)
   Genes: HGMBMBNG_03721

60. Pyridoxine 5'-phosphate synthase
   1-deoxy-D-xylulose 5-phosphate(2-) + NAD(1-) + 4-(phosphonatooxy)-L-threonine(2-) → CO2 + 2 H2O + hydron + NADH(2-) + pyridoxine 5'-phosphate(2-) + phosphate  (cytosol)
   Genes: HGMBMBNG_01182 and HGMBMBNG_03697

61. diaminohydroxyphosphoribosylaminopryrimidine deaminase (25drapp), EC 3.5.4.26
   2,5-diamino-6-(1-D-ribosylamino)pyrimidin-4(3H)-one 5'-phosphate(2-) + H2O + hydron → 5-amino-6-(5-phospho-D-ribosylamino)uracil(2-) + ammonium  (cytosol)
   Genes: HGMBMBNG_03384

62. aspartate 1-decarboxylase, EC 4.1.1.11, 4.1.1.15
   L-aspartate(1-) + hydron → beta-alanine + CO2  (cytosol)
   Genes: HGMBMBNG_03622

63. pantothenate synthase, EC 6.3.2.1
   beta-alanine + ATP(4-) + (R)-pantoate → adenosine 5'-monophosphate(2-) + hydron + (R)-pantothenate + diphosphate(3-)  (cytosol)
   Genes: HGMBMBNG_03620

64. Biotin sulfoxide reductase, EC 1.-.-.-
   biotinate sulfoxide(1-) + hydron + NADPH(4-) → biotinate + H2O + NADP(3-)  (cytosol)
   Genes: HGMBMBNG_00159

65. NADP phosphatase, EC 3.1.3.-, 3.1.3.1, 3.1.3.2
   H2O + NADP(3-) → NAD(1-) + phosphate  (cytosol)

66. Erythrose 4-phosphate dehydrogenase, EC 1.2.1.72
   D-erythrose 4-phosphate(2-) + H2O + NAD(1-) ⇌ 4-O-phosphonato-D-erythronate(3-) + 2 hydron + NADH(2-)  (cytosol)
   Genes: HGMBMBNG_00816 or HGMBMBNG_01981 or HGMBMBNG_02335

67. Erythronate 4-phosphate (4per) dehydrogenase, EC 1.1.1.290
   4-O-phosphonato-D-erythronate(3-) + NAD(1-) ⇌ hydron + NADH(2-) + (R)-3-hydroxy-2-oxo-4-(phosphonatoooxy)butanoate  (cytosol)
   Genes: HGMBMBNG_01433

68. Biotin sulfoxide reductase
   biotinate sulfoxide(1-) + hydron + NADH(2-) → biotinate + H2O + NAD(1-)  (cytosol)
   Genes: HGMBMBNG_00159

69. pyridoxine 5'-phosphate oxidase (anaerboic
   NAD(1-) + pyridoxine 5'-phosphate(2-) → hydron + NADH(2-) + pyridoxal 5'-phosphate(2-)  (cytosol)

70. flavin reductase, EC 1.5.1.30, 1.5.1.41
   hydron + NADPH(4-) + riboflavin → NADP(3-) + 1,5-dihydroriboflavin  (cytosol)
   Genes: HGMBMBNG_04368 or (HGMBMBNG_01001 and HGMBMBNG_01002)

71. dihydrofolate reductase, EC 1.5.1.3
   dihydrofolate(2-) + hydron + NADPH(4-) ⇌ NADP(3-) + (6S)-5,6,7,8-tetrahydrofolate(2-)  (cytosol)
   Genes: HGMBMBNG_02148 or HGMBMBNG_03701

72. 2-dehydropantoate 2-reductase, EC 1.1.1.169
   2-dehydropantoate + hydron + NADPH(4-) → NADP(3-) + (R)-pantoate  (cytosol)
   Genes: HGMBMBNG_03373 or HGMBMBNG_04436

73. flavin reductase (NAD), EC 1.5.1.36, 1.5.1.41
   hydron + NADH(2-) + riboflavin → NAD(1-) + 1,5-dihydroriboflavin  (cytosol)
   Genes: HGMBMBNG_04368

74. 7-cyano-7-deazaguanine reductase, EC 1.7.1.13
   3 hydron + 2 NADPH(4-) + 7-cyano-7-deazaguanine → 2 NADP(3-) + 7-ammoniomethyl-7-deazaguanine  (cytosol)
   Genes: HGMBMBNG_03987

75. 7-deaza-7-carboxyguanine synthase, EC 4.3.99.3
   5,6,7,8-tetrahydropterin-6-carboxylate + hydron → 7-carboxylato-7-deazaguanine + ammonium  (cytosol)

76. 7-cyano-7-carbaguanine synthase, EC 6.3.4.20
   ATP(4-) + 7-carboxylato-7-deazaguanine + ammonium → ADP(3-) + H2O + hydron + phosphate + 7-cyano-7-deazaguanine  (cytosol)
   Genes: HGMBMBNG_03354

77. Dihydromonapterin reductase
   7,8-dihydromonapterin + hydron + NADPH(4-) → NADP(3-) + tetrahydromonapterin  (cytosol)
   Genes: HGMBMBNG_02148

78. 2-succinyl-5-enolpyruvyl-6-hydroxy-3-cyclohexene-1-carboxylate synthase, EC 2.2.1.9
   2-oxoglutarate(2-) + hydron + isochorismate(2-) → (1R,2S,5S,6S)-2-(3-carboxylatopropanoyl)-5-[(1-carboxylatovinyl)oxy]-6-hydroxycyclohex-3-ene-1-carboxylate + CO2  (cytosol)
   Genes: HGMBMBNG_01488

79. 2-succinyl-6-hydroxy-2,4-cyclohexadiene 1-carboxylate synthase, EC 4.2.99.20
   (1R,2S,5S,6S)-2-(3-carboxylatopropanoyl)-5-[(1-carboxylatovinyl)oxy]-6-hydroxycyclohex-3-ene-1-carboxylate → (1R,6R)-2-(3-carboxylatopropanoyl)-6-hydroxycyclohexa-2,4-diene-1-carboxylate + pyruvate  (cytosol)
   Genes: HGMBMBNG_01489

80. O-succinylbenzoate-CoA synthase, EC 4.2.1.113
   (1R,6R)-2-(3-carboxylatopropanoyl)-6-hydroxycyclohexa-2,4-diene-1-carboxylate → H2O + 2-succinatobenzoate  (cytosol)
   Genes: HGMBMBNG_01491

81. 2-Octaprenyl-3-methyl-6-methoxy-1,4-benzoquinol hydroxylase (NADPHl)
   5-methoxy-2-methyl-3-octaprenylhydroquinone + hydron + NADPH(4-) + dioxygen → 3-demethylubiquinol-8 + H2O + NADP(3-)  (cytosol)
   Genes: HGMBMBNG_03152

82. 2-Octaprenylphenol hydroxylase (NADPH)
   2-octaprenylphenol + hydron + NADPH(4-) + dioxygen → 3-(all-trans-octaprenyl)benzene-1,2-diol + H2O + NADP(3-)  (cytosol)
   Genes: HGMBMBNG_00836

83. alanine transaminase
   L-alanine + pyridoxal 5'-phosphate(2-) → pyridoxamine 5'-phosphate(1-) + pyruvate  (cytosol)
   Genes: HGMBMBNG_02906 or HGMBMBNG_01195

84. pyridoxamine 5'-phosphate oxidase, EC 1.4.3.5
   H2O + dioxygen + pyridoxamine 5'-phosphate(1-) → hydrogen peroxide + ammonium + pyridoxal 5'-phosphate(2-)  (cytosol)
   Genes: HGMBMBNG_02115

85. D-alanine transaminase
   D-alanine + pyridoxal 5'-phosphate(2-) → pyridoxamine 5'-phosphate(1-) + pyruvate  (cytosol)
   Genes: HGMBMBNG_01195 or HGMBMBNG_02906

86. hypothetical enyme, EC 3.1.3.74
   H2O + pyridoxamine 5'-phosphate(1-) → phosphate + pyridoxaminium(1+)  (cytosol)

87. Pyridoxal 5-phosphate phosphatase, EC 3.1.3.74
   H2O + pyridoxal 5'-phosphate(2-) → phosphate + pyridoxal  (cytosol)
   Genes: HGMBMBNG_03352 or HGMBMBNG_04385 or HGMBMBNG_03054 or HGMBMBNG_03143

88. O-Phospho-4-hydroxy-L-threonine:2-oxoglutarate aminotransferase, EC 2.6.1.52
   L-glutamate(1-) + (R)-3-hydroxy-2-oxo-4-(phosphonatoooxy)butanoate ⇌ 2-oxoglutarate(2-) + 4-(phosphonatooxy)-L-threonine(2-)  (cytosol)
   Genes: HGMBMBNG_02869

89. pantothenate kinase, EC 2.7.1.33
   ATP(4-) + (R)-pantothenate → (R)-4'-phosphonatopantothenate(3-) + ADP(3-) + hydron  (cytosol)
   Genes: HGMBMBNG_04201

90. Pyridoxine 5-phosphate phosphatase, EC 3.1.3.74
   H2O + pyridoxine 5'-phosphate(2-) → phosphate + pyridoxine  (cytosol)
   Genes: HGMBMBNG_03054

91. pyridoxine kinase, EC 2.7.1.35
   ATP(4-) + pyridoxine → ADP(3-) + hydron + pyridoxine 5'-phosphate(2-)  (cytosol)
   Genes: HGMBMBNG_01329

92. pyridoxine 5'-phosphate oxidase, EC 1.4.3.5
   dioxygen + pyridoxine 5'-phosphate(2-) → hydrogen peroxide + pyridoxal 5'-phosphate(2-)  (cytosol)
   Genes: HGMBMBNG_02115

93. nicotinamidase, EC 3.5.1.19
   H2O + nicotinamide → nicotinate + ammonium  (cytosol)
   Genes: HGMBMBNG_01984

94. nicotinic acid mononucleotide pyrophosphorylase, EC 6.3.4.21
   ATP(4-) + H2O + nicotinate + 5-O-phosphonato-alpha-D-ribofuranosyl diphosphate(5-) → ADP(3-) + nicotinate D-ribonucleotide(2-) + phosphate + diphosphate(3-)  (cytosol)
   Genes: HGMBMBNG_02845

95. thiazole phosphate synthesis
   ATP(4-) + L-cysteine zwitterion + 1-deoxy-D-xylulose 5-phosphate(2-) + L-tyrosine → p-hydroxybenzyl alcohol + 4-methyl-5-(2-phosphonatooxyethyl)thiazole(2-) + L-alanine + adenosine 5'-monophosphate(2-) + CO2 + H2O + hydron + diphosphate(3-)  (cytosol)
   Genes: HGMBMBNG_00633

96. triphosphoribosyl-dephospho-CoA synthase, EC 2.4.2.52
   ATP(4-) + 3'-dephospho-CoA(2-) → 2'-(5-triphosphoribosyl)-3'-dephospho-CoA(6-) + adenine  (cytosol)
   Genes: HGMBMBNG_03201

97. thiamine-phosphate kinase, EC 2.7.4.16
   ATP(4-) + thiamine(1+) monophosphate(2-) → ADP(3-) + thiamine(1+) diphosphate(3-)  (cytosol)
   Genes: HGMBMBNG_03381

98. thiamin pyrophosphatase, EC 3.6.1, 3.6.1.-, 3.6.1.15
   H2O + thiamine(1+) diphosphate(3-) → hydron + phosphate + thiamine(1+) monophosphate(2-)  (cytosol)
   Genes: HGMBMBNG_02584

99. riboflavin synthase, EC 2.5.1.9
   2 6,7-dimethyl-8-(1-D-ribityl)lumazine → 5-amino-6-(D-ribitylamino)uracil + riboflavin  (cytosol)
   Genes: HGMBMBNG_02090

100. hydroxymethylpyrimidine kinase (ATP), EC 2.7.1.49
   4-amino-5-hydroxymethyl-2-methylpyrimidine + ATP(4-) → 4-amino-2-methyl-5-phosphonatooxymethylpyrimidine(2-) + ADP(3-) + hydron  (cytosol)
   Genes: HGMBMBNG_01654 or HGMBMBNG_01329

101. phosphomethylpyrimidine kinase, EC 2.7.4.7
   4-amino-2-methyl-5-phosphonatooxymethylpyrimidine(2-) + ATP(4-) → 4-amino-2-methyl-5-diphosphonatooxymethylpyrimidine(3-) + ADP(3-)  (cytosol)
   Genes: HGMBMBNG_01654

102. 2-Methyl-4-amino-5-hydroxymethylpyrimidine diphosphatase
   4-amino-2-methyl-5-diphosphonatooxymethylpyrimidine(3-) + H2O → 4-amino-2-methyl-5-phosphonatooxymethylpyrimidine(2-) + hydron + phosphate  (cytosol)
   Genes: HGMBMBNG_03352 or HGMBMBNG_02584

103. isochorismate synthase, EC 5.4.4.2
   chorismate(2-) ⇌ isochorismate(2-)  (cytosol)
   Genes: HGMBMBNG_01487

104. isochorismatase, EC 3.3.2.1
   H2O + isochorismate(2-) → 2,3-dihydroxy-2,3-dihydrobenzoate + pyruvate  (cytosol)
   Genes: HGMBMBNG_03222

105. glutamate-1-semialdehyde aminotransferase, EC 5.4.3.8
   (S)-4-amino-5-oxopentanoic acid ⇌ 5-aminolevulinic acid  (cytosol)
   Genes: HGMBMBNG_03599

106. porphobilinogen synthase, EC 4.2.1.24
   2 5-aminolevulinic acid → 2 H2O + hydron + porphobilinogen(1-)  (cytosol)
   Genes: HGMBMBNG_03427

107. hydroxymethylbilane synthase, EC 2.5.1.61, 4.3.1.8
   H2O + 4 porphobilinogen(1-) → preuroporphyrinogen(8-) + 4 ammonium  (cytosol)
   Genes: HGMBMBNG_04405

108. uroporphyrinogen-III synthase, EC 4.2.1.75
   preuroporphyrinogen(8-) → H2O + uroporphyrinogen III(8-)  (cytosol)
   Genes: HGMBMBNG_04406

109. uroporphyrinogen methyltransferase, EC 2.1.1.107
   2 (S)-S-adenosyl-L-methionine + uroporphyrinogen III(8-) → 2 S-adenosyl-L-homocysteine zwitterion + precorrin-2(7-) + hydron  (cytosol)
   Genes: HGMBMBNG_00374

110. 4-amino-4-deoxychorismate synthase, EC 2.6.1.85
   chorismate(2-) + L-glutamine → 4-amino-4-deoxychorismate(1-) + L-glutamate(1-)  (cytosol)
   Genes: HGMBMBNG_01949 and HGMBMBNG_00382

111. 4-aminobenzoate synthase, EC 4.1.3.38
   4-amino-4-deoxychorismate(1-) → 4-aminobenzoate + hydron + pyruvate  (cytosol)
   Genes: HGMBMBNG_02622 or HGMBMBNG_04122

112. dihydropteroate synthase, EC 2.5.1.15
   4-aminobenzoate + (2-amino-4-hydroxy-7,8-dihydropteridin-6-yl)methyl diphosphate(3-) → 7,8-dihydropteroate + diphosphate(3-)  (cytosol)
   Genes: HGMBMBNG_00560

113. dihydrofolate synthase, EC 6.3.2.12, 6.3.2.17
   ATP(4-) + 7,8-dihydropteroate + L-glutamate(1-) → ADP(3-) + dihydrofolate(2-) + hydron + phosphate  (cytosol)
   Genes: HGMBMBNG_01438

114. p-aminobenzoyl-glutamate hydrolase
   N-(4-aminobenzoyl)-L-glutamate + H2O ⇌ 4-aminobenzoate + L-glutamate(1-)  (cytosol)
   Genes: HGMBMBNG_02380 and HGMBMBNG_02379

115. gamma-glutamylcysteine synthetase, EC 6.3.2.2
   ATP(4-) + L-cysteine zwitterion + L-glutamate(1-) → ADP(3-) + L-gamma-glutamyl-L-cysteinate(1-) + hydron + phosphate  (cytosol)
   Genes: HGMBMBNG_01084

116. glutathione synthetase, EC 6.3.2.3
   ATP(4-) + L-gamma-glutamyl-L-cysteinate(1-) + glycine → ADP(3-) + glutathionate(1-) + hydron + phosphate  (cytosol)
   Genes: HGMBMBNG_00793

117. nicotinamide-nucleotide amidase, EC 3.5.1.42
   H2O + NMN(-) → ammonium + nicotinate D-ribonucleotide(2-)  (cytosol)
   Genes: HGMBMBNG_01069

118. NAD synthase (nh3), EC 6.3.1.5, 6.3.5.1
   ATP(4-) + deamido-NAD(2-) + ammonium → adenosine 5'-monophosphate(2-) + hydron + NAD(1-) + diphosphate(3-)  (cytosol)
   Genes: HGMBMBNG_02012

119. 1-Deoxy-D-xylulose kinase, EC 2.7.1
   ATP(4-) + 1-deoxy-D-xylulose → ADP(3-) + 1-deoxy-D-xylulose 5-phosphate(2-) + hydron  (cytosol)
   Genes: HGMBMBNG_00145

120. 3-methyl-2-oxobutanoate hydroxymethyltransferase, EC 2.1.2.11
   3-methyl-2-oxobutanoate + H2O + (6R)-5,10-methylenetetrahydrofolate(2-) → 2-dehydropantoate + (6S)-5,6,7,8-tetrahydrofolate(2-)  (cytosol)
   Genes: HGMBMBNG_03619

121. thiamine kinase, EC 2.7.1.89
   ATP(4-) + thiamine(1+) → ADP(3-) + hydron + thiamine(1+) monophosphate(2-)  (cytosol)
   Genes: HGMBMBNG_02612

122. Chorismate pyruvate lyase, EC 4.1.3.40
   chorismate(2-) → 4-hydroxybenzoate + pyruvate  (cytosol)
   Genes: HGMBMBNG_04122 or HGMBMBNG_02622

123. L-aspartate oxidase
   L-aspartate(1-) + ubiquinone-8 → hydron + iminoaspartate + ubiquinol-8  (cytosol)
   Genes: HGMBMBNG_01172

124. quinolinate synthase, EC 2.5.1.72
   glycerone phosphate(2-) + iminoaspartate → 2 H2O + phosphate + quinolinate(2-)  (cytosol)
   Genes: HGMBMBNG_03070

125. L-aspartate oxidase, EC 1.5.99
   L-aspartate(1-) + fumarate(2-) → hydron + iminoaspartate + succinate(2-)  (cytosol)
   Genes: HGMBMBNG_01172

126. L-aspartate oxidase
   L-aspartate(1-) + menaquinone-8 → hydron + iminoaspartate + menaquinol-8  (cytosol)
   Genes: HGMBMBNG_01172

127. L-aspartate oxidase, EC 1.4.3.16
   L-aspartate(1-) + dioxygen → hydrogen peroxide + hydron + iminoaspartate  (cytosol)
   Genes: HGMBMBNG_01172

128. 2,3-dihydroxybenzoylserine hydrolase
   N-(2,3-dihydroxybenzoyl)-L-serinate + H2O → 2,3-dihydroxybenzoate + L-serine  (cytosol)

129. NMN nucleosidase, EC 3.2.2.14
   H2O + NMN(-) → hydron + nicotinamide + D-ribofuranose 5-phosphate(2-)  (cytosol)

130. adenosylmethionine-8-amino-7-oxononanoate transaminase, EC 2.6.1.62
   (8S)-8-amino-7-oxononanoic acid zwitterion + (S)-S-adenosyl-L-methionine ⇌ S-adenosyl-4-methylthio-2-oxobutanoate + (7R,8S)-7,8-diammoniononanoate  (cytosol)
   Genes: HGMBMBNG_03005

131. dethiobiotin synthase, EC 6.3.3.3
   ATP(4-) + CO2 + (7R,8S)-7,8-diammoniononanoate → ADP(3-) + (4R,5S)-dethiobiotin(1-) + 3 hydron + phosphate  (cytosol)
   Genes: HGMBMBNG_03001

132. glutathione hydralase (periplasmic), EC 3.4.19, 3.4.19.13
   glutathionate(1-) + H2O → L-cysteinylglycine zwitterion + L-glutamate(1-)  (periplasm)
   Genes: HGMBMBNG_00299

133. Malonyl-CoA methyltransferase
   (S)-S-adenosyl-L-methionine + malonyl-CoA(5-) → S-adenosyl-L-homocysteine zwitterion + malonyl-CoA methyl ester(4-)  (cytosol)
   Genes: HGMBMBNG_03002

134. tyrosine lyase, EC 4.1.99.19
   (S)-S-adenosyl-L-methionine + NADPH(4-) + L-tyrosine → p-cresol + 5'-deoxyadenosine + dehydroglycinate + hydron + L-methionine + NADP(3-)  (cytosol)
   Genes: HGMBMBNG_04185

135. carboxy-S-adenosyl-L-methionine synthase
   (S)-S-adenosyl-L-methionine + prephenate(2-) → S-adenosyl-S-carboxymethyl-L-homocysteine dizwitterion + H2O + keto-phenylpyruvate  (cytosol)
   Genes: HGMBMBNG_01870

136. 4-Hydroxy-L-threonine kinase, EC 2.7.1
   4-hydroxy-L-threonine + ATP(4-) → ADP(3-) + hydron + 4-(phosphonatooxy)-L-threonine(2-)  (cytosol)
   Genes: HGMBMBNG_03747

137. GTP cyclohydrolase II (25drapp), EC 3.5.4.25
   GTP(4-) + 3 H2O → 2,5-diamino-6-(1-D-ribosylamino)pyrimidin-4(3H)-one 5'-phosphate(2-) + formate + 2 hydron + diphosphate(3-)  (cytosol)
   Genes: HGMBMBNG_02441

138. GTP diphosphokinase, EC 2.7.6.5
   ATP(4-) + GTP(4-) → adenosine 5'-monophosphate(2-) + guanosine 3'-diphosphate 5'-triphosphate(7-) + hydron  (cytosol)
   Genes: HGMBMBNG_00981

139. guanosine 3'-diphosphate 5'-triphosphate 3'-diphosphatase, EC 3.1.7.2
   guanosine 3'-diphosphate 5'-triphosphate(7-) + H2O → GTP(4-) + diphosphate(3-)  (cytosol)
   Genes: HGMBMBNG_00057

140. GTP cyclohydrolase I, EC 3.5.4.16
   GTP(4-) + H2O → 7,8-dihydroneopterin 3'-triphosphate(4-) + formate + hydron  (cytosol)
   Genes: HGMBMBNG_01604

141. Dihydroneopterin triphosphate pyrophosphatase, EC 3.6.1.67
   7,8-dihydroneopterin 3'-triphosphate(4-) + H2O → 7,8-dihydroneopterin 3'-phosphate(2-) + hydron + diphosphate(3-)  (cytosol)
   Genes: HGMBMBNG_01894 or HGMBMBNG_03652

142. dihydroneopterin triphosphate 2'-epimerase, EC 5.1.99.
   7,8-dihydroneopterin 3'-triphosphate(4-) ⇌ 7,8-dihydromonapterin 3-triphosphate(4-)  (cytosol)
   Genes: HGMBMBNG_01450

143. 6-carboxy-5,6,7,8-tetrahydropterin synthase, EC 4.1.2.50
   7,8-dihydroneopterin 3'-triphosphate(4-) + H2O → acetaldehyde + 5,6,7,8-tetrahydropterin-6-carboxylate + hydron + triphosphate(4-)  (cytosol)
   Genes: HGMBMBNG_01000

144. guanosine-3',5'-bis(diphosphate) 3'-diphosphatase, EC 3.1.7.2
   H2O + guanosine 3',5'-bis(diphosphate)(6-) → GDP(3-) + diphosphate(3-)  (cytosol)
   Genes: HGMBMBNG_00057

145. GDP diphosphokinase, EC 2.7.6.5
   ATP(4-) + GDP(3-) → adenosine 5'-monophosphate(2-) + hydron + guanosine 3',5'-bis(diphosphate)(6-)  (cytosol)
   Genes: HGMBMBNG_00981 or HGMBMBNG_00057

Genes: HGMBMBNG_02906, HGMBMBNG_01195, HGMBMBNG_03384, HGMBMBNG_00696, HGMBMBNG_02090, HGMBMBNG_02932, HGMBMBNG_04398, HGMBMBNG_01312, HGMBMBNG_00217, HGMBMBNG_03377, HGMBMBNG_04406, HGMBMBNG_04178, HGMBMBNG_03581, HGMBMBNG_04182, HGMBMBNG_00071, HGMBMBNG_01329, HGMBMBNG_02115, HGMBMBNG_02869, HGMBMBNG_03762, HGMBMBNG_03176, HGMBMBNG_01654, HGMBMBNG_01134, HGMBMBNG_01487, HGMBMBNG_01491, HGMBMBNG_03221, HGMBMBNG_03222, HGMBMBNG_03352, HGMBMBNG_04385, HGMBMBNG_03054, HGMBMBNG_03143, HGMBMBNG_03599, HGMBMBNG_03378, HGMBMBNG_02511, HGMBMBNG_01018, HGMBMBNG_03644, HGMBMBNG_01526, HGMBMBNG_00076, HGMBMBNG_03582, HGMBMBNG_02441, HGMBMBNG_01442, HGMBMBNG_01949, HGMBMBNG_00382, HGMBMBNG_02622, HGMBMBNG_04122, HGMBMBNG_03177, HGMBMBNG_00981, HGMBMBNG_03313, HGMBMBNG_01317, HGMBMBNG_02758, HGMBMBNG_04121, HGMBMBNG_04201, HGMBMBNG_00550, HGMBMBNG_03649, HGMBMBNG_03721, HGMBMBNG_01069, HGMBMBNG_01984, HGMBMBNG_03622, HGMBMBNG_03001, HGMBMBNG_01084, HGMBMBNG_02012, HGMBMBNG_01752, HGMBMBNG_01753, HGMBMBNG_03381, HGMBMBNG_00145, HGMBMBNG_01182, HGMBMBNG_03697, HGMBMBNG_03427, HGMBMBNG_03235, HGMBMBNG_03619, HGMBMBNG_02612, HGMBMBNG_03231, HGMBMBNG_00159, HGMBMBNG_01604, HGMBMBNG_01438, HGMBMBNG_01172, HGMBMBNG_00560, HGMBMBNG_03070, HGMBMBNG_02451, HGMBMBNG_02584, HGMBMBNG_04368, HGMBMBNG_01001, HGMBMBNG_01002, HGMBMBNG_00057, HGMBMBNG_01894, HGMBMBNG_03652, HGMBMBNG_03436, HGMBMBNG_01450, HGMBMBNG_04405, HGMBMBNG_01017, HGMBMBNG_02845, HGMBMBNG_02148, HGMBMBNG_03701, HGMBMBNG_01754, HGMBMBNG_00816, HGMBMBNG_01981, HGMBMBNG_02335, HGMBMBNG_03373, HGMBMBNG_04436, HGMBMBNG_03005, HGMBMBNG_00793, HGMBMBNG_04345, HGMBMBNG_04362, HGMBMBNG_01492, HGMBMBNG_03620, HGMBMBNG_00854, HGMBMBNG_00374, HGMBMBNG_03201, HGMBMBNG_03223, HGMBMBNG_04378, HGMBMBNG_01433, HGMBMBNG_03594, HGMBMBNG_01603, HGMBMBNG_03437, HGMBMBNG_04254, HGMBMBNG_00299, HGMBMBNG_03002, HGMBMBNG_03354, HGMBMBNG_03987, HGMBMBNG_01000, HGMBMBNG_01489, HGMBMBNG_00835, HGMBMBNG_02380, HGMBMBNG_02379, HGMBMBNG_01488, HGMBMBNG_01490, HGMBMBNG_02066, HGMBMBNG_04185, HGMBMBNG_01870, HGMBMBNG_03747, HGMBMBNG_03152, HGMBMBNG_00836, HGMBMBNG_00633

Subsystem: Cofactor and Prosthetic Group Biosynthesis